# Biosynthesis of cofactors - Salipiger profundus (part 2 of 2)
KEGG pathway tpro01240
Organism: Salipiger profundus (Prokaryotes > Bacteria > Alphaproteobacteria > Salipiger)
The steps and any description are KEGG's general ones. This genome's genes are matched to them by orthology.

## Riboflavin biosynthesis, plants and bacteria, GTP => riboflavin/FMN/FAD (module M00125, partly present)
6. 5-Amino-6-(1-D-ribitylamino)uracil + L-3,4-Dihydroxybutan-2-one 4-phosphate => 6,7-Dimethyl-8-(D-ribityl)lumazine. 5-Amino-6-(1-D-ribitylamino)uracil + L-3,4-Dihydroxybutan-2-one 4-phosphate <=> 6,7-Dimethyl-8-(D-ribityl)lumazine + 2 H2O + Orthophosphate (R04457, EC 2.5.1.78). Catalysed by 6,7-dimethyl-8-ribityllumazine synthase: Ga0080559_TMP2170, Ga0080559_TMP807.
7. 6,7-Dimethyl-8-(D-ribityl)lumazine => Riboflavin. 2 6,7-Dimethyl-8-(D-ribityl)lumazine <=> Riboflavin + 5-Amino-6-(1-D-ribitylamino)uracil (R00066, EC 2.5.1.9). Catalysed by riboflavin synthase: Ga0080559_TMP1034.
8. Riboflavin => FMN. ATP + Riboflavin <=> ADP + FMN (R00549, EC 2.7.1.26). Catalysed by riboflavin kinase / FMN adenylyltransferase: Ga0080559_TMP2588.
9. FMN => FAD. ATP + FMN <=> Diphosphate + FAD (R00161, EC 2.7.7.2). Catalysed by riboflavin kinase / FMN adenylyltransferase: Ga0080559_TMP2588.

## Pimeloyl-ACP biosynthesis, BioC-BioH pathway, malonyl-ACP => pimeloyl-ACP (module M00572, partly present)
1. Malonyl-[acyl-carrier protein] => Malonyl-[acp] methyl ester. Reaction R09543. No gene is listed for this step.
2. Malonyl-[acp] methyl ester => 3-Ketoglutaryl-[acp] methyl ester. Malonyl-[acp] methyl ester + Malonyl-[acyl-carrier protein] <=> 3-Ketoglutaryl-[acp] methyl ester + CO2 + Acyl-carrier protein (R10115, EC 2.3.1.179, 2.3.1.41). Catalysed by 3-oxoacyl-[acyl-carrier-protein] synthase I: Ga0080559_TMP689; 3-oxoacyl-[acyl-carrier-protein] synthase II: Ga0080559_TMP3492.
3. 3-Ketoglutaryl-[acp] methyl ester => 3-Hydroxyglutaryl-[acp] methyl ester. 3-Ketoglutaryl-[acp] methyl ester + NADPH + H+ <=> 3-Hydroxyglutaryl-[acp] methyl ester + NADP+ (R10116, EC 1.1.1.100). Catalysed by 3-oxoacyl-[acyl-carrier protein] reductase: Ga0080559_TMP1502, Ga0080559_TMP202, Ga0080559_TMP3370, Ga0080559_TMP4114, Ga0080559_TMP4120, Ga0080559_TMP4316, Ga0080559_TMP4474, Ga0080559_TMP772.
4. 3-Hydroxyglutaryl-[acp] methyl ester => Enoylglutaryl-[acp] methyl ester. 3-Hydroxyglutaryl-[acp] methyl ester <=> Enoylglutaryl-[acp] methyl ester + H2O (R10117, EC 4.2.1.59). Catalysed by 3-hydroxyacyl-[acyl-carrier-protein] dehydratase: Ga0080559_TMP4215.
5. Enoylglutaryl-[acp] methyl ester => Glutaryl-[acp] methyl ester. Enoylglutaryl-[acp] methyl ester + NADPH + H+ <=> Glutaryl-[acp] methyl ester + NADP+ (R10118, EC 1.3.1.10). Catalysed by enoyl-[acyl-carrier protein] reductase I: Ga0080559_TMP4056, Ga0080559_TMP690.
6. Glutaryl-[acp] methyl ester => 3-Ketopimeloyl-[acp] methyl ester. Glutaryl-[acp] methyl ester + Malonyl-[acyl-carrier protein] <=> 3-Ketopimeloyl-[acp] methyl ester + CO2 + Acyl-carrier protein (R10119, EC 2.3.1.179, 2.3.1.41). Catalysed by 3-oxoacyl-[acyl-carrier-protein] synthase I: Ga0080559_TMP689; 3-oxoacyl-[acyl-carrier-protein] synthase II: Ga0080559_TMP3492.
7. 3-Ketopimeloyl-[acp] methyl ester => 3-Hydroxypimeloyl-[acp] methyl ester. 3-Ketopimeloyl-[acp] methyl ester + NADPH + H+ <=> 3-Hydroxypimeloyl-[acp] methyl ester + NADP+ (R10120, EC 1.1.1.100). Catalysed by 3-oxoacyl-[acyl-carrier protein] reductase: Ga0080559_TMP1502, Ga0080559_TMP202, Ga0080559_TMP3370, Ga0080559_TMP4114, Ga0080559_TMP4120, Ga0080559_TMP4316, Ga0080559_TMP4474, Ga0080559_TMP772.
8. 3-Hydroxypimeloyl-[acp] methyl ester => Enoylpimeloyl-[acp] methyl ester. 3-Hydroxypimeloyl-[acp] methyl ester <=> Enoylpimeloyl-[acp] methyl ester + H2O (R10121, EC 4.2.1.59). Catalysed by 3-hydroxyacyl-[acyl-carrier-protein] dehydratase: Ga0080559_TMP4215.
9. Enoylpimeloyl-[acp] methyl ester => Pimeloyl-[acyl-carrier protein] methyl ester. Enoylpimeloyl-[acp] methyl ester + NADPH + H+ <=> Pimeloyl-[acyl-carrier protein] methyl ester + NADP+ (R10122, EC 1.3.1.10). Catalysed by enoyl-[acyl-carrier protein] reductase I: Ga0080559_TMP4056, Ga0080559_TMP690.
10. Pimeloyl-[acyl-carrier protein] methyl ester => Pimeloyl-[acyl-carrier protein]. Reaction R09725. No gene is listed for this step.

## De novo pyrimidine biosynthesis, glutamine (+ PRPP) => UMP (module M00051, partly present)
1. L-Glutamine => Carbamoyl phosphate. 2 ATP + L-Glutamine + HCO3- + H2O <=> 2 ADP + Orthophosphate + L-Glutamate + Carbamoyl phosphate (R00575, EC 6.3.5.5). Catalysed by carbamoyl-phosphate synthase large subunit: Ga0080559_TMP1699; carbamoyl-phosphate synthase small subunit: Ga0080559_TMP2978.
2. Carbamoyl phosphate => N-Carbamoyl-L-aspartate. Carbamoyl phosphate + L-Aspartate <=> Orthophosphate + N-Carbamoyl-L-aspartate (R01397, EC 2.1.3.2). Catalysed by aspartate carbamoyltransferase catalytic subunit: Ga0080559_TMP1309.
3. N-Carbamoyl-L-aspartate => (S)-Dihydroorotate. (S)-Dihydroorotate + H2O <=> N-Carbamoyl-L-aspartate (R01993, EC 3.5.2.3). Catalysed by dihydroorotase: Ga0080559_TMP1312, Ga0080559_TMP4320.
4. (S)-Dihydroorotate => Orotate. (S)-Dihydroorotate + Quinone <=> Orotate + Hydroquinone (R01868, EC 1.3.5.2). Catalysed by dihydroorotate dehydrogenase: Ga0080559_TMP1193.
5. Orotate + 5-Phospho-alpha-D-ribose 1-diphosphate => Orotidine 5'-phosphate. Orotidine 5'-phosphate + Diphosphate <=> Orotate + 5-Phospho-alpha-D-ribose 1-diphosphate (R01870, EC 2.4.2.10). Catalysed by orotate phosphoribosyltransferase: Ga0080559_TMP4321.
6. Orotidine 5'-phosphate => UMP. Orotidine 5'-phosphate <=> UMP + CO2 (R00965, EC 4.1.1.23). Catalysed by orotidine-5'-phosphate decarboxylase: Ga0080559_TMP2100.

## Ubiquinone biosynthesis, prokaryotes, chorismate (+ polyprenyl-PP) => ubiquinol (module M00117, partly present)
1. Chorismate <=> 4-Hydroxybenzoate. Reaction R01302. No gene is listed for this step.
2. 4-Hydroxybenzoate + all-trans-Polyprenyl diphosphate => 4-Hydroxy-3-polyprenylbenzoate. all-trans-Polyprenyl diphosphate + 4-Hydroxybenzoate <=> 4-Hydroxy-3-polyprenylbenzoate + Diphosphate (R05000, EC 2.5.1.39). Catalysed by 4-hydroxybenzoate polyprenyltransferase: Ga0080559_TMP3186.
3. 4-Hydroxy-3-polyprenylbenzoate => 2-Polyprenylphenol. Reaction R04985. No gene is listed for this step.
4. 2-Polyprenylphenol => 2-Polyprenyl-6-hydroxyphenol. Reaction R08768. No gene is listed for this step.
5. 2-Polyprenyl-6-hydroxyphenol => 2-Polyprenyl-6-methoxyphenol. 2-Polyprenyl-6-hydroxyphenol + S-Adenosyl-L-methionine <=> 2-Polyprenyl-6-methoxyphenol + S-Adenosyl-L-homocysteine (R08769, EC 2.1.1.222). Catalysed by 2-polyprenyl-6-hydroxyphenyl methylase / 3-demethylubiquinone-9 3-methyltransferase: Ga0080559_TMP1940.
6. 2-Polyprenyl-6-methoxyphenol => 2-Methoxy-6-all-trans-polyprenyl-1,4-benzoquinol. 2-Polyprenyl-6-methoxyphenol + Oxygen <=> 2-Methoxy-6-all-trans-polyprenyl-1,4-benzoquinol + H2O (R12658, EC 1.14.13.-). Catalysed by 2-octaprenyl-6-methoxyphenol hydroxylase: Ga0080559_TMP2579, Ga0080559_TMP2973.
7. 2-Methoxy-6-all-trans-polyprenyl-1,4-benzoquinol => 5-Methoxy-2-methyl-3-(all-trans-polyprenyl)benzene-1,4-diol. S-Adenosyl-L-methionine + 2-Methoxy-6-all-trans-polyprenyl-1,4-benzoquinol <=> S-Adenosyl-L-homocysteine + 5-Methoxy-2-methyl-3-(all-trans-polyprenyl)benzene-1,4-diol (R09737, EC 2.1.1.201). Catalysed by demethylmenaquinone methyltransferase / 2-methoxy-6-polyprenyl-1,4-benzoquinol methylase: Ga0080559_TMP1851.
8. 5-Methoxy-2-methyl-3-(all-trans-polyprenyl)benzene-1,4-diol => 3-Demethylubiquinol. Reaction R12067. No gene is listed for this step.
9. 3-Demethylubiquinol => Ubiquinol. S-Adenosyl-L-methionine + 3-Demethylubiquinol <=> S-Adenosyl-L-homocysteine + Ubiquinol (R12657, EC 2.1.1.64). Catalysed by 2-polyprenyl-6-hydroxyphenyl methylase / 3-demethylubiquinone-9 3-methyltransferase: Ga0080559_TMP1940.

## Pyridoxal phosphate biosynthesis, erythrose-4P => pyridoxal-P (module M00124, partly present)
1. D-Erythrose 4-phosphate <=> 4-Phospho-D-erythronate. Reaction R01825. No gene is listed for this step.
2. 4-Phospho-D-erythronate <=> 2-Oxo-3-hydroxy-4-phosphobutanoate. Reaction R04210. No gene is listed for this step.
3. 2-Oxo-3-hydroxy-4-phosphobutanoate <=> O-Phospho-4-hydroxy-L-threonine. O-Phospho-4-hydroxy-L-threonine + 2-Oxoglutarate <=> 2-Oxo-3-hydroxy-4-phosphobutanoate + L-Glutamate (R05085, EC 2.6.1.52). Catalysed by phosphoserine aminotransferase: Ga0080559_TMP2251.
4. O-Phospho-4-hydroxy-L-threonine => 2-Amino-3-oxo-4-phosphonooxybutyrate. O-Phospho-4-hydroxy-L-threonine + NAD+ <=> 2-Amino-3-oxo-4-phosphonooxybutyrate + NADH + H+ (R05681, EC 1.1.1.262). Catalysed by 4-hydroxythreonine-4-phosphate dehydrogenase: Ga0080559_TMP4305.
5. 2-Amino-3-oxo-4-phosphonooxybutyrate => 3-Amino-2-oxopropyl phosphate. 2-Amino-3-oxo-4-phosphonooxybutyrate <=> 3-Amino-2-oxopropyl phosphate + CO2 (R07406, EC 1.1.1.262). Catalysed by 4-hydroxythreonine-4-phosphate dehydrogenase: Ga0080559_TMP4305.
6. 3-Amino-2-oxopropyl phosphate => Pyridoxine phosphate. 3-Amino-2-oxopropyl phosphate + 1-Deoxy-D-xylulose 5-phosphate <=> Pyridoxine phosphate + Orthophosphate + 2 H2O (R05838, EC 2.6.99.2). Catalysed by pyridoxine 5-phosphate synthase: Ga0080559_TMP1480.
7. Pyridoxine phosphate => Pyridoxal phosphate. Pyridoxine phosphate + Oxygen <=> Hydrogen peroxide + Pyridoxal phosphate (R00278, EC 1.4.3.5). Catalysed by pyridoxamine 5'-phosphate oxidase: Ga0080559_TMP4057.

## Pantothenate biosynthesis, valine/L-aspartate => pantothenate (module M00119, partly present)
1. L-Valine <=> 3-Methyl-2-oxobutanoic acid. L-Valine + 2-Oxoglutarate <=> 3-Methyl-2-oxobutanoic acid + L-Glutamate (R01214, EC 2.6.1.42). Catalysed by branched-chain amino acid aminotransferase: Ga0080559_TMP1166, Ga0080559_TMP1410, Ga0080559_TMP1913, Ga0080559_TMP4633.
2. 3-Methyl-2-oxobutanoic acid => 2-Dehydropantoate. 5,10-Methylenetetrahydrofolate + 3-Methyl-2-oxobutanoic acid + H2O <=> Tetrahydrofolate + 2-Dehydropantoate (R01226, EC 2.1.2.11). Catalysed by 3-methyl-2-oxobutanoate hydroxymethyltransferase: Ga0080559_TMP1299.
3. 2-Dehydropantoate => (R)-Pantoate. (R)-Pantoate + NADP+ <=> 2-Dehydropantoate + NADPH + H+ (R02472, EC 1.1.1.169). Catalysed by 2-dehydropantoate 2-reductase: Ga0080559_TMP1963.
4. New starting compound: L-Aspartate => beta-Alanine. Reaction R00489. No gene is listed for this step.
5. (R)-Pantoate + beta-Alanine => Pantothenate. ATP + (R)-Pantoate + beta-Alanine <=> AMP + Diphosphate + Pantothenate (R02473, EC 6.3.2.1). Catalysed by pantoate--beta-alanine ligase: Ga0080559_TMP1298.

## Further reactions
  1-Deoxy-D-xylulose 5-phosphate + Iminoglycine + Thiocarboxy-[sulfur-carrier protein] => 2-[(2R,5Z)-2-Carboxy-4-methylthiazol-5(2H)-ylidene]ethyl phosphate. 1-Deoxy-D-xylulose 5-phosphate + Iminoglycine + Thiocarboxy-[sulfur-carrier protein] <=> 2-[(2R,5Z)-2-Carboxy-4-methylthiazol-5(2H)-ylidene]ethyl phosphate + Sulfur-carrier protein + 2 H2O (R10247, EC 2.8.1.10). Catalysed by thiazole synthase: Ga0080559_TMP3563.
  4-Amino-2-methyl-5-(phosphooxymethyl)pyrimidine => 4-Amino-5-hydroxymethyl-2-methylpyrimidine diphosphate. ATP + 4-Amino-2-methyl-5-(phosphooxymethyl)pyrimidine <=> ADP + 4-Amino-5-hydroxymethyl-2-methylpyrimidine diphosphate (R04509, EC 2.7.4.7). Catalysed by hydroxymethylpyrimidine/phosphomethylpyrimidine kinase: Ga0080559_TMP372.
  4-Amino-5-hydroxymethyl-2-methylpyrimidine diphosphate + 2-(2-Carboxy-4-methylthiazol-5-yl)ethyl phosphate => Thiamin monophosphate. 4-Amino-5-hydroxymethyl-2-methylpyrimidine diphosphate + 2-(2-Carboxy-4-methylthiazol-5-yl)ethyl phosphate <=> Thiamin monophosphate + Diphosphate + CO2 (R10712, EC 2.5.1.3). Catalysed by thiamine-phosphate pyrophosphorylase: Ga0080559_TMP3562, Ga0080559_TMP4396.
  Demethylmenaquinol => Menaquinol. Demethylmenaquinol + S-Adenosyl-L-methionine <=> Menaquinol + S-Adenosyl-L-homocysteine (R09736, EC 2.1.1.163). Catalysed by demethylmenaquinone methyltransferase / 2-methoxy-6-polyprenyl-1,4-benzoquinol methylase: Ga0080559_TMP1851.
  Coproporphyrin III => Fe-coproporphyrin III. Fe-coproporphyrin III + 2 H+ <=> Coproporphyrin III + Fe2+ (R11329, EC 4.99.1.9). Catalysed by protoporphyrin/coproporphyrin ferrochelatase: Ga0080559_TMP1934.
  3-Hydroxy-L-kynurenine => 3-Hydroxyanthranilate. 3-Hydroxy-L-kynurenine + H2O <=> 3-Hydroxyanthranilate + L-Alanine (R02668, EC 3.7.1.3). Catalysed by kynureninase: Ga0080559_TMP634.
  Glycine => Iminoglycine. Glycine + Oxygen <=> Iminoglycine + Hydrogen peroxide (R07463, EC 1.4.3.19). Catalysed by glycine oxidase: Ga0080559_TMP3159, Ga0080559_TMP3565.
  Glycine => 5-Aminolevulinate. Succinyl-CoA + Glycine <=> 5-Aminolevulinate + CoA + CO2 (R00830, EC 2.3.1.37). Catalysed by 5-aminolevulinate synthase: Ga0080559_TMP3416.
  Sirohydrochlorin => Siroheme. Siroheme + 2 H+ <=> Fe2+ + Sirohydrochlorin (R02864, EC 4.99.1.4). Catalysed by uroporphyrin-III C-methyltransferase / precorrin-2 dehydrogenase / sirohydrochlorin ferrochelatase: Ga0080559_TMP4476.
  7,8-Dihydroneopterin => 6-(Hydroxymethyl)-7,8-dihydropterin. 7,8-Dihydroneopterin <=> Glycolaldehyde + 6-(Hydroxymethyl)-7,8-dihydropterin (R03504, EC 4.1.2.25). Catalysed by 7,8-dihydroneopterin aldolase/epimerase/oxygenase: Ga0080559_TMP2957.
  6-(Hydroxymethyl)-7,8-dihydropterin => Dihydropteroate. 6-(Hydroxymethyl)-7,8-dihydropterin + 4-Aminobenzoate <=> Dihydropteroate + H2O (R03066, EC 2.5.1.15). Catalysed by dihydropteroate synthase: Ga0080559_TMP2956.
  6-Hydroxymethyl-7,8-dihydropterin diphosphate => Dihydropteroate. 6-Hydroxymethyl-7,8-dihydropterin diphosphate + 4-Aminobenzoate <=> Diphosphate + Dihydropteroate (R03067, EC 2.5.1.15). Catalysed by dihydropteroate synthase: Ga0080559_TMP2956.
  Dihydropteroate => Dihydrofolate. ATP + Dihydropteroate + L-Glutamate <=> ADP + Orthophosphate + Dihydrofolate (R02237, EC 6.3.2.12, 6.3.2.17). Catalysed by dihydrofolate synthase / folylpolyglutamate synthase: Ga0080559_TMP2039.
  D-Glucose 1-phosphate => UDP-glucose. UTP + D-Glucose 1-phosphate <=> Diphosphate + UDP-glucose (R00289, EC 2.7.7.9). Catalysed by UTP--glucose-1-phosphate uridylyltransferase: Ga0080559_TMP1659, Ga0080559_TMP4077.
  UDP-glucose => UDP-glucuronate. UDP-glucose + H2O + 2 NAD+ <=> UDP-glucuronate + 2 NADH + 2 H+ (R00286, EC 1.1.1.22). Catalysed by UDPglucose 6-dehydrogenase: Ga0080559_TMP5144, Ga0080559_TMP5239.
  L-Gulonate => L-Gulono-1,4-lactone. L-Gulono-1,4-lactone + H2O <=> L-Gulonate (R02933, EC 3.1.1.17). Catalysed by gluconolactonase: Ga0080559_TMP4109.
  Thiamin monophosphate => Thiamine. Thiamin monophosphate + H2O <=> Thiamine + Orthophosphate (R02135, EC 3.1.3.1). Catalysed by alkaline phosphatase: Ga0080559_TMP3297.
  Dethiobiotin => Biotin. Dethiobiotin + Sulfur donor + 2 S-Adenosyl-L-methionine + 2 e- + 2 H+ <=> Biotin + 2 L-Methionine + 2 5'-Deoxyadenosine (R01078, EC 2.8.1.6). Catalysed by biotin synthase: Ga0080559_TMP4606.
  3-Aminopropanal => beta-Alanine. 3-Aminopropanal + NAD+ + H2O <=> beta-Alanine + NADH + H+ (R00904, EC 1.2.1.3). Catalysed by aldehyde dehydrogenase (NAD+): Ga0080559_TMP1249, Ga0080559_TMP1503, Ga0080559_TMP3177, Ga0080559_TMP3323, Ga0080559_TMP3968, Ga0080559_TMP4188.
  7,8-Dihydroneopterin 3'-triphosphate => 7,8-Dihydroneopterin. 7,8-Dihydroneopterin 3'-triphosphate + 3 H2O <=> 7,8-Dihydroneopterin + 3 Orthophosphate (R04620, EC 3.1.3.1). Catalysed by alkaline phosphatase: Ga0080559_TMP3297.
  Chorismate => 4-Amino-4-deoxychorismate. Chorismate + L-Glutamine <=> 4-Amino-4-deoxychorismate + L-Glutamate (R01716, EC 2.6.1.85). Catalysed by para-aminobenzoate synthetase component I: Ga0080559_TMP575.
  4-Amino-4-deoxychorismate => 4-Aminobenzoate. 4-Amino-4-deoxychorismate <=> 4-Aminobenzoate + Pyruvate (R05553, EC 4.1.3.38). Catalysed by 4-amino-4-deoxychorismate lyase: Ga0080559_TMP574.
  Phylloquinone => Phylloquinol. Phylloquinone + NADH + H+ <=> Phylloquinol + NAD+ (R03816, EC 1.6.5.2). Catalysed by NAD(P)H dehydrogenase (quinone): Ga0080559_TMP4054, Ga0080559_TMP5079.
  Heme => Heme O. Heme + H2O + trans,trans-Farnesyl diphosphate <=> Heme O + Diphosphate (R07411, EC 2.5.1.141). Catalysed by heme o synthase: Ga0080559_TMP3195.
  Heme O => Heme A. Heme O + H2O + 2 Acceptor <=> Heme A + 2 Reduced acceptor (R07412, EC 1.17.99.9). Catalysed by heme a synthase: Ga0080559_TMP4393.
  GTP => 7,8-Dihydroneopterin 3'-triphosphate. GTP + H2O <=> 7,8-Dihydroneopterin 3'-triphosphate + Formate (R00424, EC 3.5.4.16). Catalysed by GTP cyclohydrolase IB: Ga0080559_TMP3275.
  4-Methyl-5-(2-phosphooxyethyl)thiazole + 4-Amino-5-hydroxymethyl-2-methylpyrimidine diphosphate => Thiamin monophosphate. 4-Amino-5-hydroxymethyl-2-methylpyrimidine diphosphate + 4-Methyl-5-(2-phosphooxyethyl)thiazole <=> Diphosphate + Thiamin monophosphate (R03223, EC 2.5.1.3). Catalysed by thiamine-phosphate pyrophosphorylase: Ga0080559_TMP3562, Ga0080559_TMP4396.
  Menaquinone => Menaquinol. Menaquinone + H+ + NADH <=> Menaquinol + NAD+ (R02964, EC 1.6.5.2). Catalysed by NAD(P)H dehydrogenase (quinone): Ga0080559_TMP4054, Ga0080559_TMP5079.
  NAD+ => NADP+. ATP + NAD+ <=> ADP + NADP+ (R00104, EC 2.7.1.23). Catalysed by NAD+ kinase: Ga0080559_TMP3174.
  Tetrahydrofolate <=> THF-L-glutamate. ATP + Tetrahydrofolate + L-Glutamate <=> ADP + Orthophosphate + THF-L-glutamate (R00942, EC 6.3.2.17). Catalysed by dihydrofolate synthase / folylpolyglutamate synthase: Ga0080559_TMP2039.
  UDP-glucuronate <=> UDP-D-galacturonate (R01385, EC 5.1.3.6). Catalysed by UDP-glucuronate 4-epimerase: Ga0080559_TMP5129, Ga0080559_TMP5145.
  Thiamine => 5-(2-Hydroxyethyl)-4-methylthiazole + 4-Amino-5-hydroxymethyl-2-methylpyrimidine. Thiamine + H2O <=> 4-Amino-5-hydroxymethyl-2-methylpyrimidine + 5-(2-Hydroxyethyl)-4-methylthiazole + H+ (R02133, EC 3.5.99.2). Catalysed by thiaminase (transcriptional activator TenA): Ga0080559_TMP3559.
  4-Amino-5-hydroxymethyl-2-methylpyrimidine => 4-Amino-2-methyl-5-(phosphooxymethyl)pyrimidine. ATP + 4-Amino-5-hydroxymethyl-2-methylpyrimidine <=> ADP + 4-Amino-2-methyl-5-(phosphooxymethyl)pyrimidine (R03471, EC 2.7.1.49). Catalysed by hydroxymethylpyrimidine/phosphomethylpyrimidine kinase: Ga0080559_TMP372.
  Enzyme N6-(dihydrolipoyl)lysine <=> Enzyme N6-(lipoyl)lysine. Enzyme N6-(dihydrolipoyl)lysine + NAD+ <=> Enzyme N6-(lipoyl)lysine + NADH + H+ (R07618, EC 1.8.1.4). Catalysed by dihydrolipoyl dehydrogenase: Ga0080559_TMP1150, Ga0080559_TMP1691, Ga0080559_TMP4733.
  Pyridoxal <=> Pyridoxal phosphate. ATP + Pyridoxal <=> ADP + Pyridoxal phosphate (R00174, EC 2.7.1.35). Catalysed by pyridoxine kinase: Ga0080559_TMP4616.
  L-Methionine => S-Adenosyl-L-methionine. Orthophosphate + Diphosphate + S-Adenosyl-L-methionine <=> ATP + L-Methionine + H2O (R00177, EC 2.5.1.6). Catalysed by S-adenosylmethionine synthetase: Ga0080559_TMP677.
  Nicotinamide => Nicotinate. Nicotinamide + H2O <=> Nicotinate + Ammonia (R01268, EC 3.5.1.19). Catalysed by nicotinamidase/pyrazinamidase: Ga0080559_TMP1723.
  Nicotinate => Nicotinate D-ribonucleotide. Nicotinate D-ribonucleotide + Diphosphate + ADP + Orthophosphate <=> Nicotinate + 5-Phospho-alpha-D-ribose 1-diphosphate + ATP + H2O + H+ (R01724, EC 6.3.4.21). Catalysed by nicotinate phosphoribosyltransferase: Ga0080559_TMP1721.
  Cob(I)alamin => Cobamide coenzyme. ATP + Cob(I)alamin <=> Triphosphate + Cobamide coenzyme (R01492, EC 2.5.1.17). Catalysed by cob(I)alamin adenosyltransferase: Ga0080559_TMP1483; cob(I)alamin adenosyltransferase: Ga0080559_TMP4819.
  Pyridoxine <=> Pyridoxine phosphate. ATP + Pyridoxine <=> ADP + Pyridoxine phosphate (R01909, EC 2.7.1.35). Catalysed by pyridoxine kinase: Ga0080559_TMP4616.
  L-Cysteine => [Enzyme]-S-sulfanylcysteine. [Enzyme]-cysteine + L-Cysteine <=> [Enzyme]-S-sulfanylcysteine + L-Alanine (R07460, EC 2.8.1.7). Catalysed by cysteine desulfurase: Ga0080559_TMP4728.
  THF-polyglutamate <=> THF-polyglutamate. ATP + THF-polyglutamate(n) + L-Glutamate <=> ADP + Orthophosphate + THF-polyglutamate(n+1) (R04241, EC 6.3.2.17). Catalysed by dihydrofolate synthase / folylpolyglutamate synthase: Ga0080559_TMP2039.

## Other genes on the map
  Ga0080559_TMP1340: 2-amino-4-hydroxy-6-hydroxymethyldihydropteridine diphosphokinase [K00950; EC 2.7.6.3]

## Modules complete in this genome
  Adenine ribonucleotide biosynthesis, IMP => ADP,ATP (M00049)
  Pyrimidine ribonucleotide biosynthesis, UMP => UDP/UTP,CDP/CTP (M00052)
  C1-unit interconversion, prokaryotes (M00140)
  NAD biosynthesis, aspartate => quinolinate => NAD (M00115)
  Glutathione biosynthesis, glutamate => glutathione (M00118)
  Coenzyme A biosynthesis, pantothenate => CoA (M00120)
  Cobalamin biosynthesis, cobyrinate a,c-diamide => cobalamin (M00122)
  Lipoic acid biosynthesis, plants and bacteria, octanoyl-ACP => dihydrolipoyl-E2/H (M00881)
  Molybdenum cofactor biosynthesis, GTP => molybdenum cofactor (M00880)
  Cobalamin biosynthesis, aerobic, uroporphyrinogen III => precorrin 2 => cobyrinate a,c-diamide (M00925)
